Cardiolipin Biosynthesis CL(i-12:0/i-13:0/i-17:0/22:0) (SMP0495877)

Organism: Mus musculus
Category: Metabolite Pathway / Metabolic

Reactions among these elements
1. Dihydroxyacetone phosphate + NADH => Glycerol 3-phosphate + NAD; catalysed by Glycerol-3-phosphate dehydrogenase [NAD(+)], cytoplasmic (Gpd1)
2. Isododecanoyl-CoA + Glycerol 3-phosphate => Coenzyme A + LysoPA(i-12:0/0:0); catalysed by Glycerol-3-phosphate acyltransferase
3. LysoPA(i-12:0/0:0) + Isotridecanoyl-CoA => PA(i-12:0/i-13:0) + Coenzyme A; catalysed by 1-Acyl-sn-glycerol-3-phosphate acyltransferase epsilon
4. Cytidine triphosphate + PA(i-12:0/i-13:0) => Pyrophosphate + CDP-DG(i-12:0/i-13:0); catalysed by Phosphatidate cytidylyltransferase 2
5. CDP-DG(i-12:0/i-13:0) + Glycerol 3-phosphate => PGP(i-12:0/i-13:0) + Cytidine monophosphate; catalysed by CDP-diacylglycerol--glycerol-3-phosphate 3-phosphatidyltransferase, mitochondrial

Proteins
Glycerol-3-phosphate dehydrogenase [NAD(+)], cytoplasmic (Gpd1, P13707); Glycerol-3-phosphate dehydrogenase [NAD(+)], cytoplasmic (Gpd1, Q5DTS5); 1-Acyl-sn-glycerol-3-phosphate acyltransferase epsilon (Agpat5, Q9D1E8); 1-acyl-sn-glycerol-3-phosphate acyltransferase epsilon (Agpat5, Q8CGN6); Phosphatidate cytidylyltransferase 2 (Cds2, Q99L43); Phosphatidate cytidylyltransferase 2 (Cds2, Q6NSU1); CDP-diacylglycerol--glycerol-3-phosphate 3-phosphatidyltransferase, mitochondrial (Pgs1, Q8BHF7); CDP-diacylglycerol--glycerol-3-phosphate 3-phosphatidyltransferase, mitochondrial (Pgs1, Q8R4R7); Phosphatidylglycerophosphatase and protein-tyrosine phosphatase 1 (Ptpmt1, Q66GT5); Phosphatidylglycerophosphatase and protein-tyrosine phosphatase 1 (Ptpmt1, Q9D622); Glycerol-3-phosphate acyltransferase; Cardiolipin synthase

Genes in the diagram
Gpam, Crls1

Metabolites
CDP-DG(i-12:0/i-13:0); Coenzyme A; Cytidine monophosphate; Cytidine triphosphate; Dihydroxyacetone phosphate; Glycerol 3-phosphate; Hydrogen Ion; Isododecanoyl-CoA; Isotridecanoyl-CoA; LysoPA(i-12:0/0:0); NAD; NADH; PA(i-12:0/i-13:0); PG(16:0/16:0); PGP(i-12:0/i-13:0); Phosphate; Pyrophosphate; Water

Summary
Cardiolipin (CL) is an important component of the inner mitochondrial membrane where it constitutes about 20% of the total lipid composition. It is essential for the optimal function of numerous enzymes that are involved in mitochondrial energy metabolism (Wikipedia). Cardiolipin biosynthesis occurs mainly in the mitochondria, but there also exists an alternative synthesis route for CDP-diacylglycerol that takes place in the endoplasmic reticulum. This second route may supplement this pathway. All membrane-localized enzymes are coloured dark green in the image. First, dihydroxyacetone phosphate (or glycerone phosphate) from glycolysis is used by the cytosolic enzyme glycerol-3-phosphate dehydrogenase [NAD(+)] to synthesize sn-glycerol 3-phosphate. Second, the mitochondrial outer membrane enzyme glycerol-3-phosphate acyltransferase esterifies an acyl-group to the sn-1 position of sn-glycerol 3-phosphate to form 1-acyl-sn-glycerol 3-phosphate (lysophosphatidic acid or LPA). Third, the enzyme 1-acyl-sn-glycerol-3-phosphate acyltransferase converts LPA into phosphatidic acid (PA or 1,2-diacyl-sn-glycerol 3-phosphate) by esterifying an acyl-group to the sn-2 position of the glycerol backbone. PA is then transferred to the inner mitochondrial membrane to continue cardiolipin synthesis. Fourth, magnesium-dependent phosphatidate cytidylyltransferase catalyzes the conversion of PA into CDP-diacylglycerol. Fifth, CDP-diacylglycerol--glycerol-3-phosphate 3-phosphatidyltransferase synthesizes phosphatidylglycerophosphate (PGP). Sixth, phosphatidylglycerophosphatase and protein-tyrosine phosphatase dephosphorylates PGP to form phosphatidylglycerol (PG). Last, cardiolipin synthase catalyzes the synthesis of cardiolipin by transferring a phosphatidyl group from a second CDP-diacylglycerol to PG. It requires a divalent metal cation cofactor.

References
PMID 3027100, PMID 3755721, PMID 3015943, PMID 1721057, PMID 16682971, PMID 16141072